AGORA2 Klebsiella pneumoniae subsp pneumoniae KPNIH17: Steroid metabolism
Organism: Klebsiella pneumoniae subsp pneumoniae KPNIH17
7 reactions and 11 genes.
Reactions are grouped by the subsystem they have in other AGORA2 strains.

reaction | equation | compartment | EC | gene rule | PMID
ACCOACORAT: Acetyl-CoA:cortisol O-acetyltransferase | Acetyl-CoA + cortisol ⇌ Coenzyme A + Hydrocortisone acetate | cytoplasm | - | WP_002922426.1 | -
ACDOR: 5alpha-cholestan-3-one:NADP+ delta7-oxidoreductase | 5alpha-Cholestan-3-one + Nicotinamide adenine dinucleotide phosphate ⇌ 4-Cholesten-3-one + proton + Nicotinamide adenine dinucleotide phosphate - reduced | cytoplasm | - | WP_004151234.1 | -
CE5166OR: 3alpha,7alpha,24-trihydroxy-5beta-cholestanoyl-CoA oxidoreductase (NAD) | 25(S)-trihydroxycoprostanoyl-CoA + Nicotinamide adenine dinucleotide ⇌ 3a,7a-Dihydroxy-5b-24-oxocholestanoyl-CoA + proton + Nicotinamide adenine dinucleotide - reduced | cytoplasm | - | KPNIH17_RS05015 or KPNIH17_RS26465 or WP_071526697.1 or KPNIH17_RS11560 | -
CHEAH: cholesterol ester acylhydrolase | Water + cholesterol ester ⇌ R total 2 position + cholesterol + proton | cytoplasm | - | WP_002914112.1 | -
DOCTNKI: 11-Deoxycorticosterone ketol-isomerase | 11-deoxycorticosterone ⇌ 20-Hydroxy-3-oxopregn-4-en-21-al | cytoplasm | - | WP_002915510.1 or KPNIH17_RS19715 | -
HMR_1933: 20Alpha-Hydroxycholesterol, Hydrogen-Donor:Oxygen Oxidoreductase (17-Alpha-Hydroxylating) | 20-hydroxycholesterol + proton + Nicotinamide adenine dinucleotide phosphate - reduced + O2 → 17Alpha,20Alpha-Dihydroxycholesterol + Water + Nicotinamide adenine dinucleotide phosphate | cytoplasm | 1.14.99.9 | WP_000105636.1 | -
STS1: Steryl-Sulfatase | 3beta-hydroxyandrost-5-en-17-one 3-sulfate(1-) + Water → 3beta-hydroxyandrost-5-en-17-one + proton + sulfate | cytoplasm | 3.1.6.2 | KPNIH17_RS25915 | -